AGORA2 Escherichia coli EC1849: Sphingolipid metabolism
Organism: Escherichia coli EC1849
13 reactions and 8 genes.

- N-Acetyl-D-galactosaminyl-1,4-beta-N-acetylneuraminyl-2,3-alpha-D- galactosyl-1,4-beta-D-glucosylceramide + H2O <-> N-acetylneuraminate + GA2 in the cytosol. N-Acetyl-D-galactosaminyl-(N-acetylneuraminyl)-D-galactosyl-D-glucosylceramide Hydrolase, encoded by WP_000871478.1.
- beta-D-Galactosyl-1,4-beta-D-glucosylceramide + N-acetylneuraminate <-> alpha-N-acetylneuraminosyl-(2->3)-beta-D-galactosyl-(1->4)-beta-D-glucosylceramide(1-) + H2O in the cytosol. (N-Acetylneuraminyl)-D-galactosyl-D-glucosylceramide hydrolase, encoded by WP_000871478.1.
- beta-D-Galactosyl-1,4-beta-D-glucosylceramide + H2O <-> D-Galactose + D-glucosyl-N-acylsphingosine in the cytosol. beta-D-Galactosyl-1,4-beta-D-glucosylceramide galactohydrolase, encoded by WP_000177947.1 or BD85_RS23090.
- beta-D-Galactosyl-1,4-beta-D-glucosylceramide + H2O <-> beta D-Galactose + D-glucosyl-N-acylsphingosine in the cytosol. beta-D-Galactosyl-1,4-beta-D-glucosylceramide galactohydrolase, encoded by WP_000177947.1 or BD85_RS23090.
- ceramide 1-phosphate(2-) + H2O -> N-acylsphingosine + phosphate in the cytosol. Phosphatidate Phosphatase (EC 3.1.3.4), encoded by WP_001302045.1.
- N-acylsphingosine + Phosphatidylcholine -> diglyceride + sphingomyelin betaine in the cytosol. Sphingomyelin Synthase (Homo Sapiens), encoded by WP_000461646.1.
- H2O + sphingomyelin betaine -> choline phosphate(1-) + N-acylsphingosine + H+ in the cytosol. Sphingomyelin Phosphodiesterase (EC 3.1.4.12), encoded by BD85_RS01200.
- Phosphodimethylethanolamine + S-Adenosyl-L-methionine <-> S-Adenosyl-L-homocysteine + choline phosphate(1-) in the cytosol. S-Adenosyl-L-Methionine:Phosphodimethylethanolamine N-Methyltransferase (EC 2.1.1.103), encoded by WP_000139113.1.
- N-methylethanolaminium phosphate(1-) + S-Adenosyl-L-methionine <-> Phosphodimethylethanolamine + S-Adenosyl-L-homocysteine + 2 H+ in the cytosol. S-Adenosyl-L-Methionine:Methylethanolamine Phosphate N-Methyltransferase (EC 2.1.1.103), encoded by WP_000139113.1.
- H2O + sphingosine 1-phosphate(1-) -> phosphate + sphingosine(1+) in the cytosol. Phosphatidate Phosphatase (EC 3.1.3.4), encoded by WP_001302045.1.
- N-acetylneuraminosyl-D-galactosyl-N-acetyl-D-galactosaminyl-(N-acetylneuraminosyl)-D-galactosyl-D-glucosylceramide dianion + H2O -> N-acetylneuraminate + ganglioside GM1 in the cytosol. Sialidase, Cytosol (Neu2), encoded by WP_000871478.1.
- H+ + Palmitoyl-CoA (n-C16:0CoA) + L-serine -> (2S)-1-hydroxy-3-oxooctadecan-2-aminium + CO2 + CoA in the cytosol. Serine C-Palmitoyltransferase (EC 2.3.1.50), encoded by WP_000184851.1.
- H2O + (2S,3R)-2-azaniumyl-3-hydroxyoctadecyl phosphate -> phosphate + sphinganine(1+) in the cytosol. 3-Sn-Phosphatidate Phosphohydrolase Sphingolipid Metabolism (EC 3.1.3.4), encoded by WP_001302045.1.

Genes: WP_000871478.1, WP_000177947.1, BD85_RS23090, WP_001302045.1, BD85_RS01200, WP_000184851.1, WP_000461646.1, WP_000139113.1